One subsystem of GEM_coregenes_L_reuteri_in_MRS (Wannesvb/2025_GEMS_syncom_vagina), a genome-scale metabolic model of an organism or community that the file does not name: 8 reactions and 7 genes.
The model file names no subsystems; reactions are grouped by the subsystem or pathway that their identifiers have in BiGG, VMH, KEGG or MetaCyc, so a group may be only a fragment of its pathway.

1. Aspartate kinase, EC 2.7.2.4
   L-Aspartate + ATP ⇌ 4-Phospho-L-aspartate + ADP  (cytosol)
   Genes: GCF_011009765_1_ASM1100976v1_protein_faa_WP_163621789_1

2. Aspartate-semialdehyde dehydrogenase, EC 1.2.1.11
   L-Aspartate 4-semialdehyde + NADP+ + Phosphate ⇌ 4-Phospho-L-aspartate + H+ + NADPH  (cytosol)
   Genes: GCF_003174915_1_ASM317491v1_protein_faa_WP_003668286_1

3. Diaminopimelate epimerase, EC 5.1.1.7
   LL-2,6-Diaminoheptanedioate ⇌ Meso-2,6-Diaminoheptanedioate  (cytosol)
   Genes: GCA_022777545_1_ASM2277754v1_protein_faa_MCI6368216_1

4. Diaminopimelate decarboxylase, EC 4.1.1.20
   Meso-2,6-Diaminoheptanedioate + H+ → CO2 + L-Lysine  (cytosol)
   Genes: GCF_020784415_1_ASM2078441v1_protein_faa_WP_229307125_1

5. Homoserine dehydrogenase (NADPH), EC 1.1.1.3
   L-Homoserine + NADP+ ⇌ L-Aspartate 4-semialdehyde + H+ + NADPH  (cytosol)

6. Dihydrodipicolinate synthase
   L-Aspartate 4-semialdehyde + Pyruvate → 2,3-Dihydrodipicolinate + 2 H2O + H+  (cytosol)
   Genes: GCF_003175085_1_ASM317508v1_protein_faa_WP_134906576_1

7. Dihydrodipicolinate reductase (NADPH), EC 1.3.1.26
   2,3-Dihydrodipicolinate + H+ + NADPH → NADP+ + 2,3,4,5-Tetrahydrodipicolinate  (cytosol)
   Genes: GCF_001434615_1_ASM143461v1_protein_faa_WP_003668290_1

8. Threonine aldolase, EC 4.1.2.48, 4.1.2.5
   L-Threonine → Acetaldehyde + Glycine  (cytosol)
   Genes: GCF_020784635_1_ASM2078463v1_protein_faa_WP_229277442_1

Genes: GCF_003174915_1_ASM317491v1_protein_faa_WP_003668286_1, GCF_011009765_1_ASM1100976v1_protein_faa_WP_163621789_1, GCF_020784415_1_ASM2078441v1_protein_faa_WP_229307125_1, GCA_022777545_1_ASM2277754v1_protein_faa_MCI6368216_1, GCF_001434615_1_ASM143461v1_protein_faa_WP_003668290_1, GCF_003175085_1_ASM317508v1_protein_faa_WP_134906576_1, GCF_020784635_1_ASM2078463v1_protein_faa_WP_229277442_1

Subsystem: Threonine and Lysine Metabolism